One subsystem of Pseudomonas_E_iridis_S35_bc30_testmultiplegenomes (TheMEMOLab/SalmonMicrobialGenomeAtlas_SMGA), a genome-scale metabolic model of an organism or community that the file does not name: 8 reactions and 18 genes.

reaction | equation | compartment | EC | gene rule | PMID
Fumarylacetoacetase | 4-fumarylacetoacetate(2-) + H2O → Acetoacetate + Fumarate + H+ | cytosol | 3.7.1.2 | Pseudomonas_E_iridis_S35_bc30__testmultiplegenomes.RAST.CDS.4592 or Pseudomonas_E_iridis_S35_bc30__testmultiplegenomes.RAST.CDS.87 | -
Arogenate dehydrogenase (NAD+) | L-Arogenate + NAD+ ⇌ CO2 + NADH + L-tyrosine | cytosol | - | Pseudomonas_E_iridis_S35_bc30__testmultiplegenomes.RAST.CDS.1473 | -
Tyrosine Transaminase | 2-Oxoglutarate + L-tyrosine ⇌ 3-(4-hydroxyphenyl)pyruvate + L-glutamate | cytosol | 2.6.1.1, 2.6.1.5, 2.6.1.57 | (Pseudomonas_E_iridis_S35_bc30__testmultiplegenomes.RAST.CDS.3568 or Pseudomonas_E_iridis_S35_bc30__testmultiplegenomes.RAST.CDS.4002) or Pseudomonas_E_iridis_S35_bc30__testmultiplegenomes.RAST.CDS.3568 or Pseudomonas_E_iridis_S35_bc30__testmultiplegenomes.RAST.CDS.3568 or (Pseudomonas_E_iridis_S35_bc30__testmultiplegenomes.RAST.CDS.4002 or Pseudomonas_E_iridis_S35_bc30__testmultiplegenomes.RAST.CDS.3693 or Pseudomonas_E_iridis_S35_bc30__testmultiplegenomes.RAST.CDS.2279 or Pseudomonas_E_iridis_S35_bc30__testmultiplegenomes.RAST.CDS.5575 or Pseudomonas_E_iridis_S35_bc30__testmultiplegenomes.RAST.CDS.2015 or Pseudomonas_E_iridis_S35_bc30__testmultiplegenomes.RAST.CDS.5574 or Pseudomonas_E_iridis_S35_bc30__testmultiplegenomes.RAST.CDS.2442 or Pseudomonas_E_iridis_S35_bc30__testmultiplegenomes.RAST.CDS.5645) or (Pseudomonas_E_iridis_S35_bc30__testmultiplegenomes.RAST.CDS.4630 and Pseudomonas_E_iridis_S35_bc30__testmultiplegenomes.RAST.CDS.1472) | -
4-Hydroxyphenylpyruvate:Oxygen Oxidoreductase | 3-(4-hydroxyphenyl)pyruvate + O2 → CO2 + homogentisate | cytosol | 1.13.11.27 | Pseudomonas_E_iridis_S35_bc30__testmultiplegenomes.RAST.CDS.577 or Pseudomonas_E_iridis_S35_bc30__testmultiplegenomes.RAST.CDS.2434 | -
Homogentisate:Oxygen 1, 2-Oxidoreductase (Decyclizing) | homogentisate + O2 → 4-maleylacetoacetate + H+ | cytosol | 1.13.11.5 | Pseudomonas_E_iridis_S35_bc30__testmultiplegenomes.RAST.CDS.4593 | -
prephenate dehydrogenase | NAD+ + Prephenate → 3-(4-hydroxyphenyl)pyruvate + CO2 + NADH | cytosol | 1.3.1.12 | Pseudomonas_E_iridis_S35_bc30__testmultiplegenomes.RAST.CDS.1473 or Pseudomonas_E_iridis_S35_bc30__testmultiplegenomes.RAST.CDS.1473 | -
PrephenateNADP+ oxidoreductase(decarboxylating) | NADP+ + Prephenate → 3-(4-hydroxyphenyl)pyruvate + CO2 + NADPH | cytosol | 1.3.1.13 | Pseudomonas_E_iridis_S35_bc30__testmultiplegenomes.RAST.CDS.1473 | -
S-Formylglutathione Hydralase | S-formylglutathionate(1-) + H2O → Formate + Reduced glutathione + H+ | cytosol | - | Pseudomonas_E_iridis_S35_bc30__testmultiplegenomes.RAST.CDS.4360 | -

Subsystem: Tyrosine metabolism